all_models_refined (auz107/DS_Lab): Phenylalanine, tyrosine and tryptophan biosynthesis
Organism: Chlamydomonas reinhardtii
27 reactions and 24 genes.

1. 3-deoxy-7-phosphoheptulonate synthase, EC 2.5.1.54
   D-Erythrose 4-phosphate + H2O + Phosphoenolpyruvate -> 2-Dehydro-3-deoxy-D-arabino-heptonate 7-phosphate + Phosphate  (chloroplast)
   Genes: CRv4_Au5.s17.g7580.t1

2. 3-dehydroquinate synthase, EC 4.2.3.4
   2-Dehydro-3-deoxy-D-arabino-heptonate 7-phosphate -> 3-Dehydroquinate + Phosphate  (chloroplast)
   Genes: CRv4_Au5.s8.g14841.t1

3. 3-deydroquinate dehydratase, EC 4.2.1.10
   3-Dehydroquinate <-> 3-Dehydroshikimate + H2O  (chloroplast)
   Genes: CRv4_Au5.s8.g15066.t1

4. Shikimate dehydrogenase, EC 1.1.1.25, 1.1.1.282
   3-Dehydroshikimate + H+ + NADPH <-> NADP+ + Shikimate  (chloroplast)
   Genes: CRv4_Au5.s8.g15066.t1

5. Shikimate kinase, EC 2.7.1.71
   ATP + Shikimate -> ADP + H+ + Shikimate 5-phosphate  (chloroplast)
   Genes: CRv4_Au5.s10.g373.t1 or CRv4_Au5.s16.g6257.t1

6. 3-phosphoshikimate 1-carboxyvinyltransferase, EC 2.5.1.19
   Phosphoenolpyruvate + Shikimate 5-phosphate <-> 5-O-(1-Carboxyvinyl)-3-phosphoshikimate + Phosphate  (chloroplast)
   Genes: CRv4_Au5.s3.g10772.t1

7. Chorismate synthase, EC 4.2.3.5
   5-O-(1-Carboxyvinyl)-3-phosphoshikimate -> chorismate + Phosphate  (chloroplast)
   Genes: CRv4_Au5.s1.g2164.t1

8. Anthrnailate synthase, EC 4.1.3.27
   chorismate + L-Glutamine -> Anthranilate + L-Glutamate + H+ + Pyruvate  (chloroplast)
   Genes: CRv4_Au5.s14.g5467.t1

9. N-(5-Phospho-D-ribosyl)anthranilate:pyrophosphate phosphoribosyl-transferase, EC 2.4.2.18
   Anthranilate + 5-Phospho-alpha-D-ribose 1-diphosphate -> H+ + Diphosphate + N-(5-Phospho-D-ribosyl)anthranilate  (chloroplast)
   Genes: CRv4_Au5.s10.g233.t1

10. phosphoribosylanthranilate isomerase, EC 5.3.1.24
   N-(5-Phospho-D-ribosyl)anthranilate <-> 1-(2-Carboxyphenylamino)-1-deoxy-D-ribulose 5-phosphate  (chloroplast)
   Genes: CRv4_Au5.s12.g3447.t1

11. indole-3-glycerol-phosphate synthase, EC 4.1.1.48
   1-(2-Carboxyphenylamino)-1-deoxy-D-ribulose 5-phosphate + H+ -> C'-(3-Indolyl)-glycerol 3-phosphate + CO2 + H2O  (chloroplast)
   Genes: CRv4_Au5.s13.g5106.t1

12. D-glyceraldehyde-3-phosphate lyase, EC 4.1.2.8, 4.2.1.20
   C'-(3-Indolyl)-glycerol 3-phosphate -> D-glyceraldehyde 3-phosphate + Indole  (chloroplast)
   Genes: CRv4_Au5.s12.g3638.t1 and CRv4_Au5.s3.g10384.t1

13. L-serine hydro-lyase (adding indole; L-tryptophan-forming), chloroplast, EC 4.2.1.122, 4.2.1.20
   Indole + L-Serine -> H2O + L-Tryptophan  (chloroplast)
   Genes: CRv4_Au5.s12.g3638.t1 and CRv4_Au5.s3.g10384.t1

14. L-serine hydrolyase, EC 4.2.1.20
   C'-(3-Indolyl)-glycerol 3-phosphate + L-Serine -> D-glyceraldehyde 3-phosphate + H2O + L-Tryptophan  (chloroplast)
   Genes: CRv4_Au5.s12.g3638.t1 and CRv4_Au5.s3.g10384.t1

15. L-Phenylalanine:2-oxoglutarate aminotransferase, chloroplast, EC 2.6.1.1, 2.6.1.5, 2.6.1.57
   L-Glutamate + Phenylpyruvate <-> 2-Oxoglutarate + L-Phenylalanine  (chloroplast)
   Genes: CRv4_Au5.s1.g2264.t1 or CRv4_Au5.s2.g8757.t1 or CRv4_Au5.s2.g9246.t1

16. tyrosine transaminase, chloroplast, EC 2.6.1.1, 2.6.1.5, 2.6.1.57
   3-(4-Hydroxyphenyl)pyruvate + L-Glutamate <-> 2-Oxoglutarate + L-Tyrosine  (chloroplast)
   Genes: CRv4_Au5.s1.g2264.t1 or CRv4_Au5.s2.g8757.t1 or CRv4_Au5.s2.g9246.t1

17. Anthranilate synthase, ammonia
   chorismate + Ammonium -> Anthranilate + H+ + H2O + Pyruvate  (chloroplast)
   Genes: CRv4_Au5.s14.g5467.t1

18. Chorismate mutase, EC 5.4.99.5
   chorismate <-> Prephenate  (chloroplast)
   Genes: CRv4_Au5.s3.g10259.t1

19. Prephenate:NAD+ oxidoreductase(decarboxylating)
   NAD+ + Prephenate -> 3-(4-Hydroxyphenyl)pyruvate + CO2 + NADH  (chloroplast)

20. L-Phenylalanine:2-oxoglutarate aminotransferase, mitochondria
   L-Glutamate + Phenylpyruvate <-> 2-Oxoglutarate + L-Phenylalanine  (mitochondrion)
   Genes: CRv4_Au5.s1.g2264.t1 or CRv4_Au5.s2.g8757.t1 or CRv4_Au5.s2.g9246.t1 or CRv4_Au5.s6.g12556.t1

21. tyrosine transaminase, mitochondria
   3-(4-Hydroxyphenyl)pyruvate + L-Glutamate <-> 2-Oxoglutarate + L-Tyrosine  (mitochondrion)
   Genes: CRv4_Au5.s1.g2264.t1 or CRv4_Au5.s2.g8757.t1 or CRv4_Au5.s2.g9246.t1 or CRv4_Au5.s6.g12556.t1

22. phenylalanine---tRNA ligase
   ATP + L-Phenylalanine + tRNA(Phe) -> AMP + L-Phenylalanyl-tRNA(Phe) + Diphosphate  (mitochondrion)
   Genes: CRv4_Au5.s2.g8398.t1

23. Prephenate dehydratase
   H+ + Prephenate -> CO2 + H2O + Phenylpyruvate  (cytosol)
   Genes: CRv4_Au5.s6.g12632.t1

24. L-Phenylalanine:2-oxoglutarate aminotransferase
   L-Glutamate + Phenylpyruvate <-> 2-Oxoglutarate + L-Phenylalanine  (cytosol)
   Genes: CRv4_Au5.s1.g2264.t1 or CRv4_Au5.s2.g8757.t1 or CRv4_Au5.s2.g9246.t1

25. tyrosine transaminase, EC 2.6.1.1, 2.6.1.5, 2.6.1.57
   3-(4-Hydroxyphenyl)pyruvate + L-Glutamate <-> 2-Oxoglutarate + L-Tyrosine  (cytosol)
   Genes: CRv4_Au5.s1.g2264.t1 or CRv4_Au5.s2.g8757.t1 or CRv4_Au5.s2.g9246.t1

26. tyrosine---tRNA ligase
   ATP + tRNA(Tyr) + L-Tyrosine -> AMP + Diphosphate + L-Tyrosyl-tRNA(Tyr)  (cytosol)
   Genes: CRv4_Au5.s1.g2163.t1 or CRv4_Au5.s13.g5180.t1

27. tryptophan---tRNA ligase
   ATP + tRNA(Trp) + L-Tryptophan -> AMP + Diphosphate + L-Tryptophanyl-tRNA(Trp)  (cytosol)
   Genes: CRv4_Au5.s12.g3513.t1 or CRv4_Au5.s56.g12345.t1

Genes: CRv4_Au5.s10.g233.t1, CRv4_Au5.s14.g5467.t1, CRv4_Au5.s3.g10259.t1, CRv4_Au5.s1.g2164.t1, CRv4_Au5.s8.g14841.t1, CRv4_Au5.s17.g7580.t1, CRv4_Au5.s8.g15066.t1, CRv4_Au5.s12.g3638.t1, CRv4_Au5.s3.g10384.t1, CRv4_Au5.s13.g5106.t1, CRv4_Au5.s2.g8398.t1, CRv4_Au5.s1.g2264.t1, CRv4_Au5.s2.g8757.t1, CRv4_Au5.s2.g9246.t1, CRv4_Au5.s6.g12556.t1, CRv4_Au5.s6.g12632.t1, CRv4_Au5.s12.g3447.t1, CRv4_Au5.s3.g10772.t1, CRv4_Au5.s10.g373.t1, CRv4_Au5.s16.g6257.t1, CRv4_Au5.s12.g3513.t1, CRv4_Au5.s56.g12345.t1, CRv4_Au5.s1.g2163.t1, CRv4_Au5.s13.g5180.t1